Path2Models BMID000000142327: Glyoxylate and dicarboxylate metabolism
Organism: Staphylococcus aureus M1
12 reactions and 13 genes.
The model assigns no subsystems; reactions are grouped by the KEGG pathway of their KEGG reaction, so a group may be only a fragment of its pathway. Arrows are two-way because the pipeline did not curate directions.

1. isocitrate hydro-lyase (cis-aconitate-forming), EC 4.2.1.3
   H2O + cis-aconitate(3-) ⇌ isocitrate(3-)  (intracellular)
   Genes: BN843_12650
   KEGG R01900

2. citrate hydro-lyase (cis-aconitate-forming), EC 4.2.1.3, 4.2.1.4
   H2O + cis-aconitate(3-) ⇌ citrate  (intracellular)
   Genes: BN843_12650
   KEGG R01325

3. acetyl-CoA:oxaloacetate C-acetyltransferase (thioester-hydrolysing), EC 2.3.3.1, 2.3.3.3, 4.1.3.7
   H2O + acetyl-CoA(4-) + oxaloacetate ⇌ H(+) + CoA + citrate  (intracellular)
   Genes: BN843_16950
   KEGG R00351

4. Acetyl-CoA:acetyl-CoA C-acetyltransferase, EC 2.3.1.16, 2.3.1.9
   CoA + acetoacetyl-CoA(4-) ⇌ 2 acetyl-CoA(4-)  (intracellular)
   Genes: BN843_3600 or BN843_5690
   KEGG R00238

5. L-Glutamate:ammonia ligase (ADP-forming), EC 6.3.1.2
   H(+) + L-glutamine zwitterion + ADP + phosphate ⇌ NH4(+) + ATP + L-glutamate  (intracellular)
   Genes: BN843_12170
   KEGG R00253

6. glycine synthase, EC 1.4.4.2, 1.8.1.4, 2.1.2.10
   glycine + (6S)-5,6,7,8-tetrahydrofolate + NAD(+) ⇌ NADH(2-) + CO(2) + NH4(+) + (6R)-5,10-methylenetetrahydrofolate  (intracellular)
   Genes: BN843_8080 or BN843_15420
   KEGG R01221

7. Formate:NAD+ oxidoreductase, EC 1.2.1.2
   formate + NAD(+) ⇌ NADH(2-) + CO(2)  (intracellular)
   Genes: BN843_23460
   KEGG R00519

8. 5,10-Methylenetetrahydrofolate:glycine hydroxymethyltransferase, EC 2.1.2.1
   (6R)-5,10-methylenetetrahydrofolate + H2O + glycine ⇌ L-serine + (6S)-5,6,7,8-tetrahydrofolate  (intracellular)
   Genes: BN843_21500 or BN843_15420
   KEGG R00945

9. L-Serine:glyoxylate aminotransferase, EC 2.6.1.45
   L-serine + glyoxylate ⇌ glycine + 3-hydroxypyruvate  (intracellular)
   Genes: BN843_21500
   KEGG R00588

10. ATP:(R)-glycerate 3-phosphotransferase, EC 2.7.1.31
   H(+) + 3-phospho-D-glycerate + ADP ⇌ D-glycerate + ATP  (intracellular)
   Genes: BN843_24730 or BN843_7420
   KEGG R01514

11. 2-Phosphoglycolate phosphohydrolase, EC 3.1.3.18
   H2O + 2-phosphonatoglycolate(3-) ⇌ glycolate + phosphate  (intracellular)
   Genes: BN843_5490
   KEGG R01334

12. hydrogen-peroxide:hydrogen-peroxide oxidoreductase, EC 1.11.1.21, 1.11.1.6
   2 H2O + dioxygen ⇌ 2 hydrogen peroxide  (intracellular)
   Genes: BN843_12500
   KEGG R00009

Genes: BN843_12650, BN843_16950, BN843_3600, BN843_5690, BN843_12170, BN843_24730, BN843_7420, BN843_21500, BN843_15420, BN843_23460, BN843_5490, BN843_8080, BN843_12500